Secondary Metabolites: Leucine Biosynthesis (SMP0453640)

Organism: Moraxella catarrhalis RH4
Category: Metabolite Pathway / Metabolic
Propagated by homology from SMP0000996

Description:
Leucine biosynthesis involves a five-step conversion process starting with a 3-methyl-2-oxovaleric acid interacting with acetyl-CoA and a water molecule through a 2-isopropylmalate synthase resulting in Coenzyme A, hydrogen Ion and 2-isopropylmalic acid. The latter compound reacts with isopropylmalate isomerase which dehydrates the compound resulting in a Isopropylmaleate. This compound reacts with water through a isopropylmalate isomerase resulting in 3-isopropylmalate. This compound interacts with a NAD-driven D-malate / 3-isopropylmalate dehydrogenase results in 2-isopropyl-3-oxosuccinate. This compound interacts spontaneously with hydrogen resulting in the release of carbon dioxide and ketoleucine. Ketoleucine interacts in a reversible reaction with L-glutamic acid through a branched-chain amino-acid aminotransferase resulting in Oxoglutaric acid and L-leucine. 2-isopropylmalate synthase and terminal transaminase TyrB can both be suppressed by leucine. 2-keto-isovalerate and tyrosine can both inhibit the TyrB, which lead to absence of IlvE activity. Without IlvE activity, 2-ketoisocaproate could not convert to leucine since branched-chain amino-acid aminotransferase (IlvE) is the only enzyme to facilitate the reaction.